Ethylbenzene degradation in Maricaulis maris (strain MCS10)
Subsystem of Path2Models BMID000000141864, a genome-scale metabolic model of Maricaulis maris (strain MCS10). It holds 1 reaction and 1 gene.
The model assigns no subsystems; reactions are grouped by the KEGG pathway of their KEGG reaction, so a group may be only a fragment of its pathway. Arrows are two-way because the pipeline did not curate directions.

- H(+) + NADH(2-) + ethylbenzene + dioxygen <=> cis-1,2-dihydro-3-ethylcatechol + NAD(+) in the intracellular. R05440 (EC 1.14.12.-), encoded by Mmar10_1520.